bigg_universe (cdanielmachado/carveme): Nicotinate and nicotinamide metabolism
Organism: an organism or community that the file does not name
13 reactions.
The model file names no subsystems; reactions are grouped by the subsystem or pathway that their identifiers have in BiGG, VMH, KEGG or MetaCyc, so a group may be only a fragment of its pathway.

1. ATP:nicotinamide-nucleotide adenylyltransferase, nucleus, EC 2.7.7.1, 2.7.7.18
   ATP + 2 H+ + NMN <=> NAD+ + Diphosphate  (nucleus)

2. L-aspartate oxidase, EC 1.4.1.21
   L-Aspartate + NAD+ <=> 2 H+ + Iminoaspartate + NADH  (cytosol)

3. L-aspartate oxidase, EC 1.4.1.21
   L-Aspartate + NADP+ <=> 2 H+ + Iminoaspartate + NADPH  (cytosol)

4. Deamido-NAD+:L-glutamine amido-ligase (AMP-forming), chloroplast, EC 6.3.5.1
   ATP + Deamino-NAD+ + L-Glutamine + H2O <=> AMP + L-Glutamate + 2 H+ + NAD+ + Diphosphate  (chloroplast)

5. NADTRHD2
   NADH + NADP+ <=> H+ + NAD+ + NADPH  (cytosol)

6. NADPH:NAD+ oxidoreductase, EC 1.6.1.1, 1.6.1.2, 1.6.1.3
   NAD+ + NADPH <=> NADH + NADP+  (mitochondria)

7. NAD+ phosphohydrolase, EC 3.6.1.22, 3.6.1.9
   H2O + NAD+ <=> AMP + 3 H+ + NMN  (cytosol)

8. ATP:nicotinamide-nucleotide adenylyltransferase, EC 2.7.7.1, 2.7.7.18
   ATP + 2 H+ + NMN <=> NAD+ + Diphosphate  (cytosol)

9. Nicotinamide phosphoribosyltransferase, EC 2.4.2.12
   NMN + Diphosphate <=> Nicotinamide + 5-Phospho-alpha-D-ribose 1-diphosphate  (cytosol)

10. NP1_2
   Nicotinate D-ribonucleoside + Phosphate <=> H+ + Nicotinamide + Alpha-D-Ribose 1-phosphate  (cytosol)

11. NRRH
   H2O + Nicotinate D-ribonucleoside <=> H+ + Nicotinamide + D-Ribose  (cytosol)

12. NAPRTase (rev), EC 2.4.2.11
   H+ + Nicotinate + 5-Phospho-alpha-D-ribose 1-diphosphate <=> Nicotinate D-ribonucleotide + Diphosphate  (cytosol)

13. NT5C_2
   H2O + H+ + NMN <=> Nicotinate D-ribonucleoside + Phosphate  (cytosol)